# Sulfur cycle - Actinobacteria bacterium
KEGG pathway abai01320
Organism: Actinobacteria bacterium (Prokaryotes > Bacteria > Actinomycetota > unclassified Actinomycetes)
Derived from the reference map by orthology, which does not show that the pathway is active here.
Only part of this genome's gene assignments is listed here.
Class: Pathway map

## Assimilatory sulfate reduction, sulfate => H2S (module M00176, complete in this genome)
Step 1: Sulfate => Adenylyl sulfate. ATP + Sulfate <=> Diphosphate + Adenylyl sulfate (R00529, EC 2.7.7.4). Catalysed by sulfate adenylyltransferase subunit 1: IMCC26256_111295; sulfate adenylyltransferase subunit 2: IMCC26256_111294.
Step 2: Adenylyl sulfate => 3'-Phosphoadenylyl sulfate. ATP + Adenylyl sulfate <=> ADP + 3'-Phosphoadenylyl sulfate (R00509, EC 2.7.1.25). Catalysed by adenylylsulfate kinase: IMCC26256_112289.
Step 3: 3'-Phosphoadenylyl sulfate => Sulfite. Thioredoxin + 3'-Phosphoadenylyl sulfate <=> Thioredoxin disulfide + Sulfite + Adenosine 3',5'-bisphosphate (R02021, EC 1.8.4.8). Catalysed by phosphoadenosine phosphosulfate reductase: IMCC26256_11802.
Step 4: Sulfite => Hydrogen sulfide. Hydrogen sulfide + 6 Oxidized ferredoxin + 3 H2O <=> Sulfite + 6 Reduced ferredoxin + 6 H+ (R00859, EC 1.8.7.1). Catalysed by sulfite reductase (ferredoxin): IMCC26256_11803.

## Modules complete in this genome
  Assimilatory sulfate reduction, sulfate => H2S (M00176)
